Amino sugar and nucleotide sugar metabolism in Homo sapiens
Subsystem of blankName (saracardoso/Metabolic_Models), a genome-scale metabolic model of Homo sapiens. It holds 32 reactions and 31 genes.

reaction | equation | compartment | EC | gene rule | PMID
MAR03986 | 2 chitin-component + H2O => chitobiose | extracellular | - | CHIT1 or CHIA | 17267599 Closed in the default model.
MAR03988 | chitobiose + H2O => 2 N-acetylglucosamine | lysosome | 3.2.1.52 | HEXB or HEXD or HEXA | 10481922, 2423070, 6219664, 758959
MAR04124 | H+ + UDP-glucuronate => CO2 + UDP-xylose | endoplasmic reticulum | 4.1.1.35 | UXS1 | 11877387
MAR04494 | ATP + glucosamine => ADP + glucosamine-6-phosphate + H+ | cytosol | 2.7.1.1 | GCK or HKDC1 or HK1 or HK2 or HK3 | 16906315, 7061426, 7150652, 8717435 Closed in the default model.
MAR04299 | glucosamine-6-phosphate + H2O => fructose-6-phosphate + H+ + NH3 | cytosol | 3.5.99.6 | GNPDA1 or GNPDA2 | 10481053, 12965206, 14484386, 7577655 Closed in the default model.
MAR04300 | fructose-6-phosphate + glutamine => glucosamine-6-phosphate + glutamate | cytosol | 2.6.1.16 | GFPT2 or GFPT1 | 10806197, 1247594
MAR04628 | acetyl-CoA + glucosamine-6-phosphate => CoA + H+ + N-acetylglucosamine-6-phosphate | cytosol | 2.3.1.4 | GNPNAT1 | 10777580, 13428743, 2390284
MAR04629 | H2O + N-acetylglucosamine-6-phosphate => acetate + glucosamine-6-phosphate | cytosol | 3.5.1.25 | AMDHD2 or CEMP1 | - Closed in the default model.
MAR04631 | N-acetylglucosamine-6-phosphate => N-acetylglucosamine-1-phosphate | cytosol | 5.4.2.3 | PGM3 | 11004509, 1149741
MAR04158 | H+ + N-acetylglucosamine-1-phosphate + UTP => PPi + UDP-N-acetylglucosamine | cytosol | 2.7.7.23 | UAP1 or UAP1L1 | 6303311
MAR04159 | UDP-N-acetyl-D-galactosamine <=> UDP-N-acetylglucosamine | cytosol | 5.1.3.7 | GALE | 11841944, 2820646, 656081
MAR04526 | H2O + UDP-N-acetylglucosamine => H+ + N-acetyl-D-mannosamine + UDP | cytosol | 5.1.3.14 | GNE | 10431835, 15748884, 3740419, 4337336, 5063602, 5417402, 9305887, 9305888
MAR04527 | N-acetyl-D-mannosamine <=> N-acetylglucosamine | cytosol | 5.1.3.8 | RENBP | 10502668, 11098137, 3977862, 3995085, 6303311, 9990133
MAR04524 | ATP + N-acetylglucosamine => ADP + H+ + N-acetylglucosamine-6-phosphate | cytosol | 2.7.1.59 | NAGK | 10824116, 9523722
MAR04528 | ATP + N-acetyl-D-mannosamine => ADP + H+ + N-acetylmannosamine-6-phosphate | cytosol | 2.7.1.60 | GNE | 10431835, 6303311
MAR04529 | H2O + N-acetylmannosamine-6-phosphate + PEP => N-acetylneuraminate-9-phosphate + Pi | cytosol | 2.5.1.56, 2.5.1.57 | NANS | 10749855, 11886839, 3977862, 6093772
MAR04530 | H2O + N-acetylneuraminate-9-phosphate => N-acetylneuraminate + Pi | cytosol | 3.1.3.29 | NANP | 16237198, 6093772, 6651781
MAR04531 | H+ + N-acetylneuraminate + NADH + O2 => H2O + NAD+ + neungc | cytosol | 1.14.18.2 | - | 11522391, 12192086
MAR04532 | CMP-neuNGc + PPi <=> CTP + neungc | cytosol | 2.7.7.43 | CMAS | 1577759, 422125, 4288894, 4803836, 9689047
MAR08377 | CTP + N-acetylneuraminate => CMP-N-acetylneuraminate + PPi | cytosol | 2.7.7.43 | CMAS | -
MAR08373 | N-acetyl-D-mannosamine + pyruvate <=> N-acetylneuraminate | cytosol | - | NPL | -
MAR04525 | H2O + UDP-N-acetylglucosamine => H+ + N-acetyl-D-mannosamine + UDP | endoplasmic reticulum | 5.1.3.14 | GNE | 10431835, 15748884, 3740419, 4337336, 5063602, 5417402, 9305887, 9305888
MAR04533 | CMP-neuNGc + H2O + NAD+ => CMP-N-acetylneuraminate + H+ + NADH + O2 | cytosol | 1.14.18.2 | - | 11211935, 2249689, 8112313 Closed in the default model.
MAR04534 | CMP-neuNGc + H2O + NADP+ => CMP-N-acetylneuraminate + H+ + NADPH + O2 | cytosol | 1.14.18.2 | - | 10052592, 1964451, 2249689
MAR04536 | CMP-N-acetylneuraminate + PPi <=> CTP + N-acetylneuraminate | nucleus | 2.7.7.43 | CMAS | 6084482, 9689047
MAR08366 | ATP + N-acetylgalactosamine => ADP + H+ + N-acetylgalactosamine-1-phosphate | cytosol | - | - | - Closed in the default model.
MAR08368 | H+ + N-acetylgalactosamine-1-phosphate + UTP => PPi + UDP-N-acetyl-D-galactosamine | cytosol | - | - | - Closed in the default model.
MAR08367 | ITP + N-acetylgalactosamine => H+ + IDP + N-acetylgalactosamine-1-phosphate | cytosol | - | - | - Closed in the default model.
MAR08371 | H2O + mannose-6-phosphate + PEP => 3-deoxy-D-glycero-D-galacto-2-nonulosonic acid-9-phosphate + Pi | cytosol | - | NANS | -
MAR08372 | 3-deoxy-D-glycero-D-galacto-2-nonulosonic acid-9-phosphate + H2O => 3-deoxy-D-glycero-D-galacto-2-nonulosonic acid + Pi | cytosol | - | - | -
MAR08375 | chitin-component + H2O => N-acetylglucosamine | cytosol | 3.2.1.14 | MANSC1 or CHI3L1 or CHIT1 or CHIA | - Closed in the default model.
MAR08376 | chitin-component + H2O => N-acetylglucosamine | extracellular | 3.2.1.14 | CHIA | - Closed in the default model.

Genes: CHIT1, CHIA, HEXB, HEXD, HEXA, UXS1, UAP1, UAP1L1, GALE, GNPDA1, GNPDA2, GFPT2, GFPT1, GCK, HKDC1, HK1, HK2, HK3, NAGK, GNE, RENBP, NANS, NANP, CMAS, GNPNAT1, AMDHD2, CEMP1, PGM3, NPL, MANSC1, CHI3L1